One subsystem of L_acidophilus_NCFM (cumbof/muODE), a genome-scale metabolic model of an organism or community that the file does not name: 10 reactions and 6 genes.

1. D-Glucosamine 1-phosphate 1,6-phosphomutase, EC 5.4.2.10
   D-Glucosamine1-phosphate <-> D-Glucosamine phosphate  (cytosol)
   Genes: NC_006814_3_682

2. N-Acetyl-D-galactosamine 6-phosphate amidohydrolase, EC 3.5.1.25
   H2O + N-Acetyl-D-galactosamine 6-phosphate <-> Acetate + D-Galactosamine 6-phosphate  (cytosol)
   Genes: NC_006814_3_137

3. Acetyl-CoA:D-glucosamine-1-phosphate N-acetyltransferase, EC 2.3.1.157
   Acetyl-CoA + D-Glucosamine1-phosphate -> H+ + CoA + N-Acetyl-D-glucosamine1-phosphate  (cytosol)
   Genes: NC_006814_3_205

4. UTP:N-acetyl-alpha-D-glucosamine-1-phosphate uridylyltransferase, EC 2.7.7.23
   UTP + N-Acetyl-D-glucosamine1-phosphate <-> PPi + UDP-N-acetylglucosamine  (cytosol)
   Genes: NC_006814_3_205

5. Phosphoenolpyruvate:UDP-N-acetyl-D-glucosamine 1-carboxyvinyl-transferase, EC 2.5.1.7
   Phosphoenolpyruvate + UDP-N-acetylglucosamine -> Phosphate + UDP-N-acetylglucosamine enolpyruvate  (cytosol)
   Genes: NC_006814_3_220

6. UDP-N-acetylmuramate:NADP+ oxidoreductase, EC 1.3.1.98
   H+ + NADH + UDP-N-acetylglucosamine enolpyruvate -> NAD + UDP-MurNAc  (cytosol)
   Genes: NC_006814_3_675

7. UDP-N-acetylmuramate:NADP+ oxidoreductase, EC 1.3.1.98
   H+ + NADPH + UDP-N-acetylglucosamine enolpyruvate -> NADP + UDP-MurNAc  (cytosol)
   Genes: NC_006814_3_675

8. N-acetylmuramate 6-phosphate hydro-lyase (N-acetyl-D-glucosamine 6-phosphate forming), EC 4.2.1.126
   H2O + MurNAc 6-phosphate -> H+ + D-Lactate + N-Acetyl-D-glucosamine 6-phosphate  (cytosol)
   Genes: NC_006814_3_1618

9. N-Acetyl-D-glucosamine-6-phosphate amidohydrolase, EC 3.5.1.25
   H2O + N-Acetyl-D-glucosamine 6-phosphate -> Acetate + D-Glucosamine phosphate  (cytosol)
   Genes: NC_006814_3_137

10. N-acetylmuramate 6-phosphate hydro-lyase (N-acetyl-D-glucosamine 6-phosphate forming), EC 4.2.1.126
   H2O + 2-acetamido-3-O-[(1R)-1-carboxylatoethyl]-2-deoxy-6-O-phosphonato-beta-D-glucopyranose -> D-Lactate + N-Acetyl-D-glucosamine 6-phosphate  (cytosol)
   Genes: NC_006814_3_1618

Genes: NC_006814_3_205, NC_006814_3_220, NC_006814_3_137, NC_006814_3_682, NC_006814_3_675, NC_006814_3_1618

Subsystem: peptidoglycan recycling I